UTP and CTP dephosphorylation I in an organism or community that the file does not name
Subsystem of Leptolyngbya_sp.O-77 (paromita98/RECONSTRUCTION-OF-GENOME-SCALE-METABOLIC-MODEL), a genome-scale metabolic model of an organism or community that the file does not name. It holds 16 reactions and 22 genes.

1. ATP phosphohydrolase (protein-secreting) (rxn00062_c0), EC 7.1.2.2, 3.6.3.14
   H2O + ATP → Phosphate + H+ + ADP  (cytosol)
   Genes: (NZ_AP017367_1_5063476_5064858 and NZ_AP017367_1_907100_905592) or NZ_AP017367_1_1073105_1074094 or NZ_AP017367_1_1174299_1172830 or NZ_AP017367_1_1178841_1177345 or NZ_AP017367_1_1433196_1434686 or NZ_AP017367_1_1981492_1980431 or NZ_AP017367_1_2664448_2663288 or NZ_AP017367_1_2680396_2678909 or NZ_AP017367_1_3693095_3691974 or NZ_AP017367_1_3827030_3827737 or NZ_AP017367_1_3910563_3909442 or NZ_AP017367_1_3961267_3962331 or NZ_AP017367_1_4199965_4201479 or NZ_AP017367_1_4258510_4260165 or NZ_AP017367_1_4312678_4314432 or NZ_AP017367_1_4702316_4701537 or NZ_AP017367_1_4787040_4785319 or NZ_AP017367_1_570918_569443 or NZ_AP017367_1_734345_735595 or NZ_AP017367_1_80638_82239
   KEGG R00086; MetaNetX MNXR96131

2. Adenosine 5'-monophosphate phosphohydrolase (rxn00132_c0), EC 3.1.3.5
   H2O + AMP → Phosphate + Adenosine  (cytosol)
   Genes: NZ_AP017367_1_789220_788393
   KEGG R00183; MetaNetX MNXR102037

3. Cytidine-5'-monophosphate phosphohydrolase (rxn00363_c0), EC 3.1.3.5
   H2O + CMP → Phosphate + Cytidine  (cytosol)
   Genes: NZ_AP017367_1_789220_788393
   KEGG R00511; MetaNetX MNXR102034

4. Uridine 5'-monophosphate phosphohydrolase (rxn00708_c0), EC 3.1.3.5
   H2O + UMP → Phosphate + Uridine  (cytosol)
   Genes: NZ_AP017367_1_789220_788393
   KEGG R00963; MetaNetX MNXR102032

5. Inosine 5'-monophosphate phosphohydrolase (rxn00831_c0), EC 3.1.3.5
   H2O + IMP → Phosphate + Inosine  (cytosol)
   Genes: NZ_AP017367_1_789220_788393
   KEGG R01126; MetaNetX MNXR102030

6. Guanosine 5'-monophosphate phosphohydrolase (rxn00913_c0), EC 3.1.3.5
   H2O + GMP → Phosphate + Guanosine  (cytosol)
   Genes: NZ_AP017367_1_789220_788393
   KEGG R01227; MetaNetX MNXR100381

7. Thymidylate 5'-phosphohydrolase (rxn01145_c0), EC 3.1.3.5
   H2O + dTMP → Phosphate + Thymidine  (cytosol)
   Genes: NZ_AP017367_1_789220_788393
   KEGG R01569; MetaNetX MNXR102035

8. 2'-Deoxycytidine 5'-monophosphate phosphohydrolase (rxn01218_c0), EC 3.1.3.5
   H2O + dCMP → Phosphate + Deoxycytidine  (cytosol)
   Genes: NZ_AP017367_1_789220_788393
   KEGG R01664; MetaNetX MNXR102033

9. 2'-Deoxyguanosine 5'-monophosphate phosphohydrolase (rxn01445_c0), EC 3.1.3.5
   H2O + dGMP → Phosphate + Deoxyguanosine  (cytosol)
   Genes: NZ_AP017367_1_789220_788393
   KEGG R01968; MetaNetX MNXR102038

10. 2'-Deoxyadenosine 5'-monophosphate phosphohydrolase (rxn01507_c0), EC 3.1.3.5
   H2O + dAMP → Phosphate + Deoxyadenosine  (cytosol)
   Genes: NZ_AP017367_1_789220_788393
   KEGG R02088; MetaNetX MNXR102036

11. 2'-Deoxyuridine 5'-monophosphate phosphohydrolase (rxn01521_c0), EC 3.1.3.5
   H2O + dUMP → Phosphate + Deoxyuridine  (cytosol)
   Genes: NZ_AP017367_1_789220_788393
   KEGG R02102; MetaNetX MNXR102028

12. Nicotinamide ribonucleotide phosphohydrolase (rxn01670_c0), EC 3.1.3.5
   H2O + Nicotinamide ribonucleotide → Phosphate + N-Ribosylnicotinamide  (cytosol)
   Genes: NZ_AP017367_1_789220_788393
   KEGG R02323; MetaNetX MNXR101970

13. Xanthosine 5'-phosphate phosphohydrolase (rxn01961_c0), EC 3.1.3.5
   H2O + XMP → Phosphate + Xanthosine  (cytosol)
   Genes: NZ_AP017367_1_789220_788393
   KEGG R02719; MetaNetX MNXR102029

14. Nicotinate D-ribonucleotide phosphohydrolase (rxn02400_c0), EC 3.1.3.5
   H2O + Nicotinate ribonucleotide → Phosphate + Nicotinate D-ribonucleoside  (cytosol)
   Genes: NZ_AP017367_1_789220_788393
   KEGG R03346; MetaNetX MNXR102027

15. 5'-ribonucleotide phosphohydrolase (rxn05050_c0), EC 3.1.3.5
   H2O + 5'-Ribonucleotide → Phosphate + H+ + Ribonucleoside  (cytosol)
   Genes: NZ_AP017367_1_789220_788393
   KEGG R07297; MetaNetX MNXR110972

16. 5'-nucleotidase (dIMP) (rxn09010_c0), EC 3.1.3.5
   H2O + dIMP → Phosphate + Deoxyinosine  (cytosol)
   Genes: NZ_AP017367_1_789220_788393